unknown_taxon_SEED_model (freiburgermsu/CommScores): Exchange and demand reactions
Organism: an organism or community that the file does not name
167 reactions.

Boundary reactions, extracellular, both ways: H+; Adenosine; Fumarate; Nitrite; Ornithine; Galactose; Succinate; 4-Hydroxybenzoate; L-methionine R-oxide; Pb; Xylose; Glycine; PPi; Putrescine; Salicin; L-Threonine; NO; Nitrous oxide; L-Proline; Na+; Cd2+; Inosine; Cu2+; Pyruvate; GLUM; D-Fructose; Glycerol-3-phosphate; H2O; L-Glutamate; Urea; Cytidine; Ca2+; L-Leucine; Thymidine; D-Mannitol; Cys-Gly; NH3; Ni2+; hexanesulfonate; Maltose; K+; Glycerol; Phosphate; L-Methionine; Deoxyadenosine; Zn2+; fe3; Uridine; Palmitate; L-Histidine; Deoxycytidine; Sucrose; Melibiose; ethanesulfonate; Dulcose; Taurine; 2-keto-3-deoxygluconate; D-Serine; Spermidine; L-Serine; Acetate; Ferrichrome; D-Methionine; L-Aspartate; N-Acetyl-D-glucosamine; L-Alanine; Gly-Cys; L-Lysine; Ursin; Glucuronate; XAN; L-Asparagine; Allantoin; L-Arabinose; Amylotriose; D-Galacturonate; D-Alanine; Cytosine; Molybdate; D-Mannose; Thiamin; L-Lactate; Isethionate; butanesulfonate; BET; L-Tryptophan; Formate; Sulfate; Myristic acid; Phosphonate; Mn2+; Guanosine; L-Methionine S-oxide; 2-Oxoglutarate; D-Malate; D-Glucose; Nitrate; L-Arginine; TRHL; D-Ribose; HYXN; Sulfoacetate; Mg; L-Fucose; H2S2O3; L-Tyrosine; L-Isoleucine; Vitamin B12; methanesulfonate; Uracil; L-Glutamine; L-Valine; ocdca; L-Rhamnose; L-Phenylalanine; L-Malate; CELB; Adenine; L-Cystine; GSH; Calomide; Ala-Ala; L-Ascorbate; Sorbitol; Chitobiose; N-Acetylmuramate; alpha-Mannosylglycerate; Fe2+; Ubiquinone-8; Ubiquinol-8; Deoxyuridine; Cbl; Deoxyinosine; Deoxyguanosine; Maltohexaose; DMSO; Methyl sulfide; Cl-; Arsenite; Nicotinamide ribonucleotide; PAN; Co2+; Cadaverine; D-Galactonate; Phenylpropanoate; Citrate; Hg2+; Enterobactin; Pseudouridine; Propionate.
Boundary reactions, extracellular, both ways: L-Homoserine; Tetrathionate; Methane; O2; Methanol; CO2; Fe-enterochlin; Ethanol; Acetaldehyde; H2; D-Lactate; H2S; Sulfite.
Boundary reactions, cytosol, both ways: 4-5-dihydroxy-2-3-pentanedione; glycogen(n-1); S-Adenosyl-4-methylthio-2-oxobutanoate; Biomass.